Lactobacillus fermentum strain SHI-2 (Tjmoutinho/Lactobacillus): Histidine metabolism
Organism: Limosilactobacillus fermentum
10 reactions and 10 genes.
The model file names no subsystems; reactions are grouped by the subsystem or pathway that their identifiers have in BiGG, VMH, KEGG or MetaCyc, so a group may be only a fragment of its pathway.

- 2-Oxoglutarate + L-histidinol-phosphate ⇌ L-Glutamate + imidazole acetol-phosphate in the cytosol. 5-Amino-2-oxopentanoate:2-oxoglutarate aminotransferase (EC 2.6.1.9), encoded by 1613_._156_._peg_._1118.
- L-Glutamate + Formamide → H2O + N-Formimino-L-glutamate in the cytosol. N-Formimino-L-glutamate formiminohydrolase (EC 3.5.3.8), encoded by 1613_._156_._peg_._886.
- L-Glutamate + 5-Formiminotetrahydrofolate ⇌ Tetrahydrofolate + N-Formimino-L-glutamate in the cytosol. 5-Formiminotetrahydrofolate:L-glutamate N-formiminotransferase (EC 2.1.2.5), encoded by 1613_._156_._peg_._1030.
- H2O + Anserine ⇌ beta-Alanine + 1-Methylhistidine in the cytosol. beta-Alanyl-N(pai)-methyl-L-histidine hydrolase (EC 3.4.13.20, 3.4.13.5), encoded by 1613_._156_._peg_._1891.
- H2O + H+ + 4-Imidazolone-5-propanoate → N-Formimino-L-glutamate in the cytosol. 4-imidazolone-5-propanoate amidohydrolase (EC 3.5.2.7), encoded by 1613_._156_._peg_._65.
- H2O + N-Formyl-L-aspartate ⇌ L-Aspartate + Formate in the cytosol. N-Formyl-L-aspartate amidohydrolase (EC 3.5.1.15, 3.5.1.8), encoded by 1613_._156_._peg_._762.
- L-Glutamine + phosphoribulosylformimino-AICAR-phosphate → L-Glutamate + 2 H+ + D-erythro-imidazol-glycerol-phosphate + AICAR in the cytosol. Imidazole-glycerol-3-phosphate synthase (EC 2.4.2.-, 4.1.3.-, 4.3.2.10), encoded by 1613_._156_._peg_._1115.
- D-erythro-imidazol-glycerol-phosphate → H2O + imidazole acetol-phosphate in the cytosol. D-erythro-1-(Imidazol-4-yl)glycerol 3-phosphate hydro-lyase (EC 4.2.1.19), encoded by 1613_._156_._peg_._1748.
- H2O + Phosphoribosyl-ATP → PPi + 2 H+ + Phosphoribosyl-AMP in the cytosol. Phosphoribosyl-ATP pyrophosphohydrolase (EC 3.6.1.31), encoded by 1613_._156_._peg_._1116 and 1613_._156_._peg_._1117.
- H2O + Phosphoribosyl-AMP ⇌ phosphoribosylformiminoaicar-phosphate in the cytosol. 1-(5-phospho-D-ribosyl)-AMP 1,6-hydrolase (EC 3.5.4.19), encoded by 1613_._156_._peg_._1116 and 1613_._156_._peg_._1117.

Genes: 1613_._156_._peg_._1118, 1613_._156_._peg_._1116, 1613_._156_._peg_._1117, 1613_._156_._peg_._1891, 1613_._156_._peg_._65, 1613_._156_._peg_._762, 1613_._156_._peg_._1115, 1613_._156_._peg_._886, 1613_._156_._peg_._1748, 1613_._156_._peg_._1030